Organism: Homo sapiens
Category: Metabolic

## Description
A triglyceride (TG, triacylglycerol, TAG, or triacylglyceride) is an ester derived from glycerol and three fatty acids. Triglycerides are the main constituents of body fat in humans and other animals, as well as vegetable fat. They are also present in the blood to enable the bidirectional transference of adipose fat and blood glucose from the liver, and are a major component of human skin oils. (Wikipedia) De novo biosynthesis of triglycerides is also known as the phosphatidic acid pathway, and it is mainly associated with the liver and adipose tissue. All membrane-localized enzymes are coloured dark green in the image. First, dihydroxyacetone phosphate (or glycerone phosphate) from glycolysis is used by the cytosolic enzyme glycerol-3-phosphate dehydrogenase [NAD(+)] to synthesize sn-glycerol 3-phosphate. Second, the mitochondrial outer membrane enzyme glycerol-3-phosphate acyltransferase esterifies an acyl-group to the sn-1 position of sn-glycerol 3-phosphate to form 1-acyl-sn-glycerol 3-phosphate (lysophosphatidic acid or LPA). The next three steps are localized to the endoplasmic reticulum membrane. The enzyme 1-acyl-sn-glycerol-3-phosphate acyltransferase converts LPA into phosphatidic acid (1,2-diacyl-sn-glycerol 3-phosphate) by esterifying an acyl-group to the sn-2 position of the glycerol backbone. Next, magnesium-dependent phosphatidate phosphatase catalyzes the conversion of phosphatidic acid into diacylglycerol. Last, the enzyme diacylglycerol O-acyltransferase synthesizes triacylglycerol from diacylglycerol and a fatty acyl-CoA.

## Proteins
Glycerol-3-phosphate acyltransferase 1, mitochondrial (GPAM, Q9HCL2); Glycerol-3-phosphate dehydrogenase [NAD(+)], cytoplasmic (GPD1, P21695); 1-acyl-sn-glycerol-3-phosphate acyltransferase alpha (AGPAT1, Q99943); Diacylglycerol O-acyltransferase 1 (DGAT1, O75907); Phosphatidate phosphatase LPIN1 (LPIN1, Q14693)

## Metabolites
Coenzyme A; DG(20:0/18:0/0:0); Dihydroxyacetone phosphate; Eicosanoyl-CoA; Glycerol 3-phosphate; Hydrogen Ion; Isodocosanoyl-CoA; LPA(20:0/0:0); NAD; NADH; PA(20:0/18:0); Phosphate; Stearoyl-CoA; TG(20:0/18:0/i-22:0); Water

## Steps
1. NADH + Dihydroxyacetone phosphate + Hydrogen Ion => NAD + Glycerol 3-phosphate; catalyst: Glycerol-3-phosphate dehydrogenase [NAD(+)], cytoplasmic (GPD1)
2. Eicosanoyl-CoA + Glycerol 3-phosphate => Coenzyme A + LPA(20:0/0:0); catalyst: Glycerol-3-phosphate acyltransferase 1, mitochondrial (GPAM)
3. LPA(20:0/0:0) + Stearoyl-CoA => Coenzyme A + PA(20:0/18:0); catalyst: 1-acyl-sn-glycerol-3-phosphate acyltransferase alpha (AGPAT1)
4. Water + PA(20:0/18:0) => DG(20:0/18:0/0:0) + Phosphate; catalyst: Phosphatidate phosphatase LPIN1 (LPIN1)
5. DG(20:0/18:0/0:0) + Isodocosanoyl-CoA => Coenzyme A + TG(20:0/18:0/i-22:0); catalyst: Diacylglycerol O-acyltransferase 1 (DGAT1)

## Linked pathways
Glycolysis via Dihydroxyacetone phosphate

## References
PMID 18238778, PMID 21873652, PMID 16214399, PMID 8944226, PMID 24549054, PMID 7772607, PMID 14702039, PMID 17974005

Pathway: De Novo Triacylglycerol Biosynthesis TG(20:0/18:0/i-22:0) (SMP0033746, PW034648)